One subsystem of 74426.0 (lanl/friendlyNets), a genome-scale metabolic model of Collinsella aerofaciens: 11 reactions and 7 genes.
The model file names no subsystems; reactions are grouped by the subsystem or pathway that their identifiers have in BiGG, VMH, KEGG or MetaCyc, so a group may be only a fragment of its pathway.

1. L-Tyrosine:2-oxoglutarate aminotransferase, EC 2.6.1.1, 2.6.1.5, 2.6.1.57
   2-Oxoglutarate + L-Tyrosine ⇌ L-Glutamate + p-hydroxyphenylpyruvate  (cytosol)
   Genes: WP_006234344.1 or WP_138113107.1 or WP_040358318.1 or WP_138112795.1 or WP_138113593.1 or WP_138113593.1 or WP_175406033.1 or WP_175406082.1 or WP_138113593.1

2. chorismate pyruvate-lyase (4-hydroxybenzoate-forming), EC 4.1.3.40
   Chorismate → 4-Hydroxybenzoate + Pyruvate  (cytosol)

3. all-trans-octaprenyl-diphosphate:4-hydroxybenzoate 3-octaprenyltransferase, EC 2.5.1.-, 2.5.1.39
   4-Hydroxybenzoate + Farnesylfarnesylgeraniol → 3-Octaprenyl-4-hydroxybenzoate + PPi + H+  (cytosol)

4. Chorismate hydroxymutase, EC 5.4.4.2, 5.4.99.6
   Chorismate → Isochorismate  (cytosol)

5. 2-succinyl-5-enolpyruvyl-6-hydroxy-3-cyclohexene-1-carboxylate synthase, EC 2.2.1.9
   Isochorismate + 2-Oxoglutarate + H+ → CO2 + 2-Succinyl-5-enolpyruvyl-6-hydroxy-3-cyclohexene-1-carboxylate  (cytosol)

6. 2-succinyl-6-hydroxy-2,4-cyclohexadiene-1-carboxylate synthase, EC 4.2.99.20
   2-Succinyl-5-enolpyruvyl-6-hydroxy-3-cyclohexene-1-carboxylate → SHCHC + Pyruvate  (cytosol)

7. (1R,6R)-6-hydroxy-2-succinylcyclohexa-2,4-diene-1-carboxylate hydrolyase (2-succinylbenzoate-forming), EC 4.2.1.113
   SHCHC → H2O + Succinylbenzoate  (cytosol)

8. O-Succinylbenzoate:CoA ligase (AMP-forming), EC 6.2.1.26
   Succinylbenzoate + ATP + CoA → PPi + AMP + H+ + Succinylbenzoyl-CoA  (cytosol)

9. rxn03396, EC 1.14.13.-
   2-Octaprenyl-6-methoxyphenol + NADPH + O2 → H2O + NADP + H+ + 2-Octaprenyl-6-methoxy-1,4-benzoquinone  (cytosol)

10. rxn03397_c0, EC 2.1.1.201
   2-Octaprenyl-6-methoxy-1,4-benzoquinone + S-Adenosyl-L-methionine → 2-Octaprenyl-3-methyl-6-methoxy-1,4-benzoquinone + S-Adenosyl-homocysteine + H+  (cytosol)

11. 2-Octaprenyl-3-methyl-6-methoxy-1,4-benzoquinone ,NADPH2:oxygen oxidoreductase, EC 1.14.13.-
   NADPH + O2 + H+ + 2-Octaprenyl-3-methyl-6-methoxy-1,4-benzoquinone → 2-Octaprenyl-3-methyl-5-hydroxy-6-methoxy-1,4-benzoquinone + H2O + NADP  (cytosol)

Subsystem: Ubiquinone and other terpenoid-quinone biosynthesis